Oxidative Phosphorylation in an organism or community that the file does not name
Subsystem of SRR9274966.asm1 (Gibbons-Lab/2021_microbiome_course_data), a genome-scale metabolic model of an organism or community that the file does not name. It holds 13 reactions and 18 genes.
The model file names no subsystems; reactions are grouped by the subsystem or pathway that their identifiers have in BiGG, VMH, KEGG or MetaCyc, so a group may be only a fragment of its pathway.

reaction | equation | compartment | EC | gene rule | PMID
ATPS4rpp: ATP synthase (four protons for one ATP) (periplasm) | ADP [cytosol] + 4 H+ [periplasm] + Phosphate [cytosol] <-> ATP [cytosol] + H2O [cytosol] + 3 H+ [cytosol] | several | 3.6.3.14 | (k141_64_201 and k141_64_205 and k141_64_207) or (k141_64_205 and k141_64_206 and k141_64_207) or (k141_64_201 and k141_64_205 and k141_64_206 and k141_64_207) | -
CA2abc: Calcium transport via ABC system | ATP [cytosol] + Calcium [extracellular space] + H2O [cytosol] -> ADP [cytosol] + Calcium [cytosol] + H+ [cytosol] + Phosphate [cytosol] | several | 3.6.3.8 | k141_16_128 or k141_28_58 | -
CYTBD2pp: Cytochrome oxidase bd (menaquinol-8: 2 protons) (periplasm) | 2 H+ [cytosol] + Menaquinol 8 [cytosol] + 0.5 O2 [cytosol] -> H2O [cytosol] + 2 H+ [periplasm] + Menaquinone 8 [cytosol] | several | - | k141_37_16 and k141_64_60 | -
NADH5: NADH dehydrogenase (ubiquinone-8 ) | H+ + NADH + Ubiquinone-8 -> NAD+ + Ubiquinol-8 | cytosol | - | k141_38_15 | -
NADPHQR2: NADPH Quinone Reductase (Ubiquinone-8) | H+ + NADPH + Ubiquinone-8 -> NADP+ + Ubiquinol-8 | cytosol | - | k141_38_15 | -
NADTRHD: NAD transhydrogenase | NAD+ + NADPH -> NADH + NADP+ | cytosol | 1.6.1.1, 1.6.1.2, 1.6.1.3 | k141_62_78 or (k141_62_78 and k141_62_80) or (k141_62_78 and k141_62_79 and k141_62_80) | -
PPK: Polyphosphate kinase | ATP + Phosphate -> ADP + Diphosphate | cytosol | - | k141_61_31 or k141_65_10 | -
PPK2: Polyphosphate kinase | ATP + Diphosphate -> ADP + Inorganic triphosphate | cytosol | - | k141_61_31 or k141_65_10 | -
SUCD4: Succinate dehyrdogenase | FADH2 + Ubiquinone-8 -> FAD + Ubiquinol-8 | cytosol | - | k141_55_26 | -
SUCDi: Succinate dehydrogenase (irreversible) | Ubiquinone-8 + Succinate -> Fumarate + Ubiquinol-8 | cytosol | - | k141_55_26 | -
TETDHpp3: Tetrathionate Dehydrogenase ubiquinone 8  periplasm | Ubiquinol-8 [cytosol] + Tetrathionate [periplasm] -> 2 H+ [periplasm] + Ubiquinone-8 [cytosol] + 2 Thiosulfate [periplasm] | several | - | - | -
THD2pp: NAD(P) transhydrogenase (periplasm) | 2 H+ [periplasm] + NADH [cytosol] + NADP+ [cytosol] -> 2 H+ [cytosol] + NAD+ [cytosol] + NADPH [cytosol] | several | 1.6.1.1 | k141_62_78 and k141_62_80 | -
TRDR: Thioredoxin reductase (NADPH) | H+ + NADPH + Oxidized thioredoxin -> NADP+ + Reduced thioredoxin | cytosol | 1.6.4.5, 1.8.1.9 | k141_16_66 or k141_16_99 or k141_45_3 or (k141_16_99 and k141_45_3) | -